One subsystem of IAI1 (AuReMe/MeneVal), a genome-scale metabolic model of an organism or community that the file does not name: 10 reactions and 8 genes.

reaction | equation | compartment | EC | gene rule | PMID
ATP phosphoribosyltransferase | 1-(5-phospho-β-D-ribosyl)-ATP + diphosphate <=> ATP + 5-phospho-α-D-ribose 1-diphosphate | cytosol | - | ECIAI1_2089 | -
histidinol-phosphate aminotransferase | L-histidinol phosphate + 2-oxoglutarate <=> 3-(imidazol-4-yl)-2-oxopropyl phosphate + L-glutamate | cytosol | - | ECIAI1_2091 | -
fused histidinol-phosphatase; imidazoleglycerol-phosphate dehydratase | L-histidinol phosphate + H2O => histidinol + phosphate | cytosol | - | ECIAI1_2092 | -
bifunctional histidinal dehydrogenase and histidinol dehydrogenase | histidinol + NAD+ <=> H+ + histidinal + NADH | cytosol | - | ECIAI1_2090 | -
bifunctional histidinal dehydrogenase and histidinol dehydrogenase | histidinal + H2O + NAD+ => 2 H+ + L-histidine + NADH | cytosol | - | ECIAI1_2090 | -
fused phosphoribosyl-AMP cyclohydrolase; phosphoribosyl-ATP pyrophosphatase | 1-(5-phospho-β-D-ribosyl)-ATP + H2O => 1-(5-phospho-β-D-ribosyl)-AMP + diphosphate + H+ | cytosol | - | ECIAI1_2096 | -
fused phosphoribosyl-AMP cyclohydrolase; phosphoribosyl-ATP pyrophosphatase | 1-(5-phospho-β-D-ribosyl)-AMP + H2O => 1-(5-phospho-β-D-ribosyl)-5-[(5-phosphoribosylamino)methylideneamino]imidazole-4-carboxamide | cytosol | - | ECIAI1_2096 | -
N-(5'-phospho-L-ribosyl-formimino)-5-amino-1- (5'-phosphoribosyl)-4-imidazolecarboxamide isomerase | 1-(5-phospho-β-D-ribosyl)-5-[(5-phosphoribosylamino)methylideneamino]imidazole-4-carboxamide => phosphoribulosylformimino-AICAR-phosphate | cytosol | - | ECIAI1_2094 | -
imidazole glycerol phosphate synthase | phosphoribulosylformimino-AICAR-phosphate + L-glutamine => H+ + L-glutamate + D-erythro-1-(imidazol-4-yl)-glycerol 3-phosphate + 5-amino-1-(5-phospho-D-ribosyl)imidazole-4-carboxamide | cytosol | - | (ECIAI1_2093) or (ECIAI1_2095) | -
fused histidinol-phosphatase; imidazoleglycerol-phosphate dehydratase | D-erythro-1-(imidazol-4-yl)-glycerol 3-phosphate => H2O + 3-(imidazol-4-yl)-2-oxopropyl phosphate | cytosol | - | ECIAI1_2092 | -

Subsystem: L-histidine biosynthesis